Transport, extracellular in Edwardsiella tarda FL6-60 (part 2 of 2)
Subsystem of AGORA 1.03 Edwardsiella tarda FL6-60, a genome-scale metabolic model of Edwardsiella tarda FL6-60. It holds 190 reactions and 157 genes.

95. Glycyl-L-glutamate transport via ABC system (GLYGLUabc)
   ATP [cytosol] + Glycyl-L-glutamate [extracellular space] + H2O [cytosol] => ADP [cytosol] + Glycyl-L-glutamate [cytosol] + H+ [cytosol] + phosphate [cytosol]
   Genes: 6666666.59001.peg.3226 or 6666666.59001.peg.1455 or (6666666.59001.peg.959 or 6666666.59001.peg.238 or 6666666.59001.peg.1452) or 6666666.59001.peg.1456 or 6666666.59001.peg.1454

96. Transport of Glycylleucine by the Apical Pept1 Amino Acid Transporters (GLYLEUPEPT1tc)
   Glycylleucine [extracellular space] + H+ [extracellular space] => Glycylleucine [cytosol] + H+ [cytosol]
   Genes: 6666666.59001.peg.3226 or 6666666.59001.peg.1455 or (6666666.59001.peg.959 or 6666666.59001.peg.238 or 6666666.59001.peg.1452) or 6666666.59001.peg.1456 or 6666666.59001.peg.1454

97. Glycyl-L-methionine transport via ABC system (GLYMETabc)
   ATP [cytosol] + Glycyl-L-methionine [extracellular space] + H2O [cytosol] => ADP [cytosol] + Glycyl-L-methionine [cytosol] + H+ [cytosol] + phosphate [cytosol]
   Genes: 6666666.59001.peg.3226 or 6666666.59001.peg.1455 or (6666666.59001.peg.959 or 6666666.59001.peg.238 or 6666666.59001.peg.1452) or 6666666.59001.peg.1456 or 6666666.59001.peg.1454

98. Glycyl-L-phenylalanine transport via ABC system (GLYPHEabc)
   ATP [cytosol] + Glycylphenylalanine [extracellular space] + H2O [cytosol] => ADP [cytosol] + Glycylphenylalanine [cytosol] + H+ [cytosol] + phosphate [cytosol]
   Genes: 6666666.59001.peg.3226 or 6666666.59001.peg.1455 or (6666666.59001.peg.959 or 6666666.59001.peg.238 or 6666666.59001.peg.1452) or 6666666.59001.peg.1456 or 6666666.59001.peg.1454

99. Glycyl-L-proline transport via ABC system (GLYPROabc)
   ATP [cytosol] + Glycylproline [extracellular space] + H2O [cytosol] => ADP [cytosol] + Glycylproline [cytosol] + H+ [cytosol] + phosphate [cytosol]
   Genes: 6666666.59001.peg.3226 or 6666666.59001.peg.1455 or (6666666.59001.peg.959 or 6666666.59001.peg.238 or 6666666.59001.peg.1452) or 6666666.59001.peg.1456 or 6666666.59001.peg.1454

100. Glycyl-L-tyrosine transport via ABC system (GLYTYRabc)
   ATP [cytosol] + Glycyl-L-tyrosine [extracellular space] + H2O [cytosol] => ADP [cytosol] + Glycyl-L-tyrosine [cytosol] + H+ [cytosol] + phosphate [cytosol]
   Genes: 6666666.59001.peg.3226 or 6666666.59001.peg.1455 or (6666666.59001.peg.959 or 6666666.59001.peg.238 or 6666666.59001.peg.1452) or 6666666.59001.peg.1456 or 6666666.59001.peg.1454

101. Glycine Reversible Transport via Proton Symport (GLYt2r)
   Glycine [extracellular space] + H+ [extracellular space] <=> Glycine [cytosol] + H+ [cytosol]
   Genes: 6666666.59001.peg.2165 or 6666666.59001.peg.2164

102. glycine reversible transport via sodium symport (GLYt4r)
   Glycine [extracellular space] + Sodium [extracellular space] <=> Glycine [cytosol] + Sodium [cytosol]
   Genes: 6666666.59001.peg.2786

103. Guanosine Transport in via Proton Symport Reversible (GSNt2r)
   Guanosine [extracellular space] + H+ [extracellular space] <=> Guanosine [cytosol] + H+ [cytosol]
   Genes: 6666666.59001.peg.2833

104. H2O Transport via Diffusion (H2Ot)
   H2O [extracellular space] <=> H2O [cytosol]

105. h2s transport (diffusion) (H2St)
   Hydrogen sulfide [extracellular space] <=> Hydrogen sulfide [cytosol]

106. Hexadecanoate transport via proton symport (HDCAt2)
   H+ [extracellular space] + Hexadecanoate (n-C16:0) [extracellular space] => H+ [cytosol] + Hexadecanoate (n-C16:0) [cytosol]
   Genes: 6666666.59001.peg.2315

107. Fatty Acid Transport via Diffusion (HDCAtr)
   Hexadecanoate (n-C16:0) [extracellular space] <=> Hexadecanoate (n-C16:0) [cytosol]

108. Mercury (Hg+2) ABC transporter (HG2abc)
   ATP [cytosol] + H2O [cytosol] + Hg2+ [cytosol] => ADP [cytosol] + H+ [cytosol] + Hg2+ [extracellular space] + phosphate [cytosol]
   Genes: 6666666.59001.peg.109 or 6666666.59001.peg.996

109. L-histidine reversible transport via proton symport (HISt2r)
   H+ [extracellular space] + L-histidine [extracellular space] <=> H+ [cytosol] + L-histidine [cytosol]

110. Hypoxanthine transport irreversible (HYXNti)
   Hypoxanthine [extracellular space] => Hypoxanthine [cytosol]
   Genes: 6666666.59001.peg.3356

111. L-isoleucine reversible transport via proton symport (ILEt2r)
   H+ [extracellular space] + L-isoleucine [extracellular space] <=> H+ [cytosol] + L-isoleucine [cytosol]
   Genes: 6666666.59001.peg.910 or 6666666.59001.peg.2569

112. Indole transport via proton symport, reversible (INDOLEt2r)
   H+ [extracellular space] + Indole [extracellular space] <=> H+ [cytosol] + Indole [cytosol]

113. Inosine Transport in via Proton Symport, Reversible (INSt2)
   H+ [extracellular space] + Inosine [extracellular space] <=> H+ [cytosol] + Inosine [cytosol]
   Genes: (6666666.59001.peg.446 or 6666666.59001.peg.1098) or 6666666.59001.peg.2833

114. L-leucine reversible transport via proton symport (LEUt2r)
   H+ [extracellular space] + L-leucine [extracellular space] <=> H+ [cytosol] + L-leucine [cytosol]
   Genes: 6666666.59001.peg.910 or 6666666.59001.peg.2569

115. maltohexaose transport via ABC system (MALTHXabc)
   ATP [cytosol] + H2O [cytosol] + Maltohexaose [extracellular space] => ADP [cytosol] + H+ [cytosol] + Maltohexaose [cytosol] + phosphate [cytosol]
   Genes: (6666666.59001.peg.869 or 6666666.59001.peg.183) or 6666666.59001.peg.181 or 6666666.59001.peg.180 or (6666666.59001.peg.866 or 6666666.59001.peg.179) or (6666666.59001.peg.184 or 6666666.59001.peg.1610)

116. Maltotriose transport via ABC system (MALTTRabc), EC 3.6.3
   ATP [cytosol] + H2O [cytosol] + maltotriose [extracellular space] => ADP [cytosol] + H+ [cytosol] + maltotriose [cytosol] + phosphate [cytosol]
   Genes: (6666666.59001.peg.184 or 6666666.59001.peg.1610) or (6666666.59001.peg.180 and 6666666.59001.peg.181 and (6666666.59001.peg.869 or 6666666.59001.peg.183) and (6666666.59001.peg.866 or 6666666.59001.peg.179))

117. maltose transport via ABC system (MALTabc), EC 3.6.3.19
   ATP [cytosol] + H2O [cytosol] + Maltose [extracellular space] => ADP [cytosol] + H+ [cytosol] + Maltose [cytosol] + phosphate [cytosol]
   Genes: (6666666.59001.peg.869 or 6666666.59001.peg.183) or (6666666.59001.peg.180 and 6666666.59001.peg.181 and (6666666.59001.peg.866 or 6666666.59001.peg.179)) or (6666666.59001.peg.184 or 6666666.59001.peg.1610)

118. maltose transport via PEP:Pyr PTS (MALTpts)
   Maltose [extracellular space] + Phosphoenolpyruvate [cytosol] => Maltose 6-phosphate [cytosol] + pyruvate [cytosol]
   Genes: (6666666.59001.peg.184 or 6666666.59001.peg.1610) or (6666666.59001.peg.1088)

119. mannotriose transport via ABC transporter (MANTRabc)
   ATP [cytosol] + H2O [cytosol] + mannotriose (beta-1,4) [extracellular space] => ADP [cytosol] + H+ [cytosol] + mannotriose (beta-1,4) [cytosol] + phosphate [cytosol]

120. mannose transport via ABC transporter (MANabc)
   ATP [cytosol] + H2O [cytosol] + D-Mannose [extracellular space] => ADP [cytosol] + H+ [cytosol] + D-Mannose [cytosol] + phosphate [cytosol]

121. D-mannose transport via PEP:Pyr PTS (MANpts)
   D-Mannose [extracellular space] + Phosphoenolpyruvate [cytosol] => D-Mannose 6-phosphate [cytosol] + pyruvate [cytosol]
   Genes: 6666666.59001.peg.1497 or (6666666.59001.peg.1499 and 6666666.59001.peg.1088 and 6666666.59001.peg.1498 and 6666666.59001.peg.1499)

122. L-methionyl-L-alanine transport via ABC system (METALAabc)
   ATP [cytosol] + H2O [cytosol] + L-methionyl-L-alanine [extracellular space] => ADP [cytosol] + H+ [cytosol] + L-methionyl-L-alanine [cytosol] + phosphate [cytosol]
   Genes: 6666666.59001.peg.3226 or 6666666.59001.peg.1455 or (6666666.59001.peg.959 or 6666666.59001.peg.238 or 6666666.59001.peg.1452) or 6666666.59001.peg.1456 or 6666666.59001.peg.1454

123. D-methionine transport via ABC system (METDabc)
   ATP [cytosol] + H2O [cytosol] + D-Methionine [extracellular space] => ADP [cytosol] + H+ [cytosol] + D-Methionine [cytosol] + phosphate [cytosol]
   Genes: 6666666.59001.peg.513 and 6666666.59001.peg.514

124. L-methionine S-oxide transport via ABC system (METSOX1abc)
   ATP [cytosol] + H2O [cytosol] + L-Methionine Sulfoxide [extracellular space] => ADP [cytosol] + H+ [cytosol] + L-Methionine Sulfoxide [cytosol] + phosphate [cytosol]
   Genes: 6666666.59001.peg.513 and 6666666.59001.peg.514

125. L-methionine-S-oxide reductase, reversible (METSOXR1r)
   L-Methionine Sulfoxide + Reduced thioredoxin <=> H2O + L-methionine + Oxidized thioredoxin  (cytosol)
   Genes: 6666666.59001.peg.341

126. L-methionine R-oxide transport via ABC system (METSOX2abc)
   ATP [cytosol] + H2O [cytosol] + L-methionine-R-sulfoxide [extracellular space] => ADP [cytosol] + H+ [cytosol] + L-methionine-R-sulfoxide [cytosol] + phosphate [cytosol]
   Genes: 6666666.59001.peg.513 and 6666666.59001.peg.514

127. L-methionine transport via ABC system (METabc)
   ATP [cytosol] + H2O [cytosol] + L-methionine [extracellular space] => ADP [cytosol] + H+ [cytosol] + L-methionine [cytosol] + phosphate [cytosol]
   Genes: 6666666.59001.peg.513 and 6666666.59001.peg.514

128. mannitol transport via PEP:Pyr PTS (MNLpts)
   D-Mannitol [extracellular space] + Phosphoenolpyruvate [cytosol] => D-Mannitol 1-phosphate [cytosol] + pyruvate [cytosol]
   Genes: 6666666.59001.peg.1088

129. manganese transport in via proton symport (MNt2)
   H+ [extracellular space] + Mn2+ [extracellular space] => H+ [cytosol] + Mn2+ [cytosol]
   Genes: 6666666.59001.peg.1099

130. Nicotinic acid transport by proton symport reversible (NACt2r)
   H+ [cytosol] + Nicotinate [cytosol] <=> H+ [extracellular space] + Nicotinate [extracellular space]

131. sodium transport out via proton antiport (NAt3)
   H+ [extracellular space] + Sodium [cytosol] => H+ [cytosol] + Sodium [extracellular space]
   Genes: 6666666.59001.peg.2872 or 6666666.59001.peg.540

132. Nicotinamide transport via ABC system (NCAMabc)
   ATP [cytosol] + H2O [cytosol] + Nicotinamide [extracellular space] => ADP [cytosol] + H+ [cytosol] + Nicotinamide [cytosol] + phosphate [cytosol]

133. Transport of Ammonium ion (NH4tb)
   Ammonium [extracellular space] <=> Ammonium [cytosol]
   Genes: 6666666.59001.peg.963

134. nickel transport via ABC system (NIabc), EC 3.6.3.24
   ATP [cytosol] + H2O [cytosol] + nickel [extracellular space] => ADP [cytosol] + H+ [cytosol] + nickel [cytosol] + phosphate [cytosol]
   Genes: 6666666.59001.peg.2496

135. NMN permease (NMNP)
   NMN [extracellular space] => NMN [cytosol]
   Genes: 6666666.59001.peg.2831

136. nitrate transport in via proton symport (NO3t2)
   H+ [extracellular space] + Nitrate [extracellular space] => H+ [cytosol] + Nitrate [cytosol]
   Genes: 6666666.59001.peg.220

137. O2 Transport (Diffusion) (O2t)
   O2 [extracellular space] <=> O2 [cytosol]

138. Octadecanoate transport via proton symport (OCDCAt2)
   H+ [extracellular space] + octadecanoate (n-C18:0) [extracellular space] => H+ [cytosol] + octadecanoate (n-C18:0) [cytosol]
   Genes: 6666666.59001.peg.2315

139. Fatty Acid Transport via Diffusion (OCDCAtr)
   octadecanoate (n-C18:0) [extracellular space] <=> octadecanoate (n-C18:0) [cytosol]

140. Lead (Pb+2) ABC transporter (PBt)
   ATP [cytosol] + H2O [cytosol] + Lead [cytosol] => ADP [cytosol] + H+ [cytosol] + Lead [extracellular space] + phosphate [cytosol]
   Genes: 6666666.59001.peg.109 or 6666666.59001.peg.996

141. L-phenylalanine reversible transport via proton symport (PHEt2r)
   H+ [extracellular space] + L-phenylalanine [extracellular space] <=> H+ [cytosol] + L-phenylalanine [cytosol]
   Genes: 6666666.59001.peg.615 and 6666666.59001.peg.1376

142. phosphate transport via ABC system (PIabc), EC 3.6.3.27
   ATP [cytosol] + H2O [cytosol] + phosphate [extracellular space] => ADP [cytosol] + H+ [cytosol] + 2 phosphate [cytosol]
   Genes: 6666666.59001.peg.3352 and 6666666.59001.peg.3350 and 6666666.59001.peg.3351 and 6666666.59001.peg.3349

143. Transport of Orthophosphate (PIt6b)
   H+ [extracellular space] + phosphate [extracellular space] <=> H+ [cytosol] + phosphate [cytosol]
   Genes: 6666666.59001.peg.427 or 6666666.59001.peg.3180

144. Pantothenate sodium symporter (PNTOt4)
   Sodium [extracellular space] + (R)-Pantothenate [extracellular space] => Sodium [cytosol] + (R)-Pantothenate [cytosol]
   Genes: 6666666.59001.peg.2980

145. Diphosphate export via proton symport (PPIt2e)
   H+ [cytosol] + Diphosphate [cytosol] => H+ [extracellular space] + Diphosphate [extracellular space]
   Genes: 6666666.59001.peg.427 or 6666666.59001.peg.3180

146. 3-phenylpropionate transport via proton symport, reversible (PPPNt2r)
   H+ [extracellular space] + Phenylpropanoate [extracellular space] <=> H+ [cytosol] + Phenylpropanoate [cytosol]
   Genes: 6666666.59001.peg.1003

147. Putrescine-ABC transport (PTRCabc), EC 3.6.3.31
   ATP [cytosol] + H2O [cytosol] + Putrescine [extracellular space] => ADP [cytosol] + H+ [cytosol] + phosphate [cytosol] + Putrescine [cytosol]
   Genes: 6666666.59001.peg.1765 and 6666666.59001.peg.1767 and 6666666.59001.peg.1766 and 6666666.59001.peg.1769

148. putrescine transport in via proton symport (PTRCt2)
   H+ [extracellular space] + Putrescine [extracellular space] => H+ [cytosol] + Putrescine [cytosol]
   Genes: 6666666.59001.peg.2853 or 6666666.59001.peg.228

149. Transport of Pyridoxamine via Diffusion (PYDAMtr)
   Pyridoxamine [extracellular space] <=> Pyridoxamine [cytosol]
   Genes: 6666666.59001.peg.1581

150. Transport of Pyridoxine via Diffusion (PYDXNtr)
   Pyridoxine [extracellular space] <=> Pyridoxine [cytosol]
   Genes: 6666666.59001.peg.1581

151. Transport of Pyridoxal (PYDXtr)
   Pyridoxal [extracellular space] <=> Pyridoxal [cytosol]
   Genes: 6666666.59001.peg.1581

152. salicin transport via PEP:Pyr PTS (SALCpts)
   Phosphoenolpyruvate [cytosol] + Salicin [extracellular space] => pyruvate [cytosol] + Salicin 6-phosphate [cytosol]
   Genes: 6666666.59001.peg.1608 and 6666666.59001.peg.1088 and 6666666.59001.peg.1608 and 6666666.59001.peg.1608

153. D sorbitol transport via PEPPyr PTS (SBTpts)
   Phosphoenolpyruvate [cytosol] + D-glucitol [extracellular space] => pyruvate [cytosol] + D-Sorbitol 6-phosphate [cytosol]
   Genes: 6666666.59001.peg.1088

154. L-serine reversible transport via proton symport (SERt2r)
   H+ [extracellular space] + L-serine [extracellular space] <=> H+ [cytosol] + L-serine [cytosol]
   Genes: (6666666.59001.peg.2165 or 6666666.59001.peg.2164) or (6666666.59001.peg.1515 or 6666666.59001.peg.378 or 6666666.59001.peg.2131)

155. spermidine transport via ABC system (SPMDabc), EC 3.6.3.31
   ATP [cytosol] + H2O [cytosol] + Spermidine [extracellular space] => ADP [cytosol] + H+ [cytosol] + phosphate [cytosol] + Spermidine [cytosol]
   Genes: 6666666.59001.peg.1765 and 6666666.59001.peg.1767 and 6666666.59001.peg.1766 and 6666666.59001.peg.1769

156. sucrose transport via PEP:Pyr PTS (SUCpts)
   Phosphoenolpyruvate [cytosol] + Sucrose [extracellular space] => pyruvate [cytosol] + Sucrose 6-phosphate [cytosol]
   Genes: 6666666.59001.peg.1088

157. Thymidine Transport in via Proton Symport Reversible (THMDt2r)
   H+ [extracellular space] + Thymidine [extracellular space] <=> H+ [cytosol] + Thymidine [cytosol]
   Genes: (6666666.59001.peg.446 or 6666666.59001.peg.1098) or 6666666.59001.peg.2833

158. thiamine transport via ABC system (THMabc)
   ATP [cytosol] + H2O [cytosol] + Thiamin [extracellular space] => ADP [cytosol] + H+ [cytosol] + phosphate [cytosol] + Thiamin [cytosol]
   Genes: 6666666.59001.peg.569 and 6666666.59001.peg.567 and 6666666.59001.peg.568

159. Thiamine Transport in via Proton Antiport (THMt3)
   H+ [cytosol] + Thiamin [extracellular space] <=> H+ [extracellular space] + Thiamin [cytosol]
   Genes: 6666666.59001.peg.1689

160. L-threonine reversible transport via proton symport (THRt2r)
   H+ [extracellular space] + L-threonine [extracellular space] <=> H+ [cytosol] + L-threonine [cytosol]
   Genes: 6666666.59001.peg.856

161. trehalose transport via PEP:Pyr PTS (TREpts), EC 2.7.1.69
   Phosphoenolpyruvate [cytosol] + Trehalose [extracellular space] => pyruvate [cytosol] + alpha,alpha-Trehalose 6-phosphate [cytosol]
   Genes: 6666666.59001.peg.1088

162. L-tryptophan reversible transport via proton symport (TRPt2r)
   H+ [extracellular space] + L-tryptophan [extracellular space] <=> H+ [cytosol] + L-tryptophan [cytosol]
   Genes: 6666666.59001.peg.1376 or (6666666.59001.peg.2154 or 6666666.59001.peg.804)

163. Tetradecanoate transport via proton symport (TTDCAt2)
   H+ [extracellular space] + tetradecanoate (n-C14:0) [extracellular space] => H+ [cytosol] + tetradecanoate (n-C14:0) [cytosol]
   Genes: 6666666.59001.peg.2315

164. Tetradecanoate (Transport) (TTDCAtr)
   tetradecanoate (n-C14:0) [extracellular space] <=> tetradecanoate (n-C14:0) [cytosol]

165. L-tyrosine reversible transport via proton symport (TYRt2r)
   H+ [extracellular space] + L-tyrosine [extracellular space] <=> H+ [cytosol] + L-tyrosine [cytosol]
   Genes: 6666666.59001.peg.1376 or 6666666.59001.peg.2215

166. uracil transport in via proton symport (URAt2)
   H+ [extracellular space] + uracil [extracellular space] => H+ [cytosol] + uracil [cytosol]
   Genes: 6666666.59001.peg.1045 or 6666666.59001.peg.1689

167. Urea Transport via Facilitate Diffusion (UREAt)
   Urea [extracellular space] <=> Urea [cytosol]

168. Uridine Transport in via Proton Symport Reversible (URIt2r)
   H+ [extracellular space] + Uridine [extracellular space] <=> H+ [cytosol] + Uridine [cytosol]
   Genes: (6666666.59001.peg.446 or 6666666.59001.peg.1098) or 6666666.59001.peg.2833

169. L-valine reversible transport via proton symport (VALt2r)
   H+ [extracellular space] + L-valine [extracellular space] <=> H+ [cytosol] + L-valine [cytosol]
   Genes: 6666666.59001.peg.910 or 6666666.59001.peg.2569

170. xanthine transport in via proton symport (XANt2)
   H+ [extracellular space] + Xanthine [extracellular space] => H+ [cytosol] + Xanthine [cytosol]
   Genes: 6666666.59001.peg.2038 or 6666666.59001.peg.25

171. D-Xylose Reversible Transport (XYLt)
   aldehydo-D-xylose [extracellular space] <=> aldehydo-D-xylose [cytosol]
   Genes: 6666666.59001.peg.2814

172. zinc transport via ABC system (ZNabc), EC 3.6.3.5
   ATP [cytosol] + H2O [cytosol] + Zinc [extracellular space] => ADP [cytosol] + H+ [cytosol] + phosphate [cytosol] + Zinc [cytosol]
   Genes: 6666666.59001.peg.1386 and 6666666.59001.peg.1387 and 6666666.59001.peg.1385

173. Major Facilitator (Mfs) Tcdb:2.A.18.6.3 (r1144)
   L-glutamate(1-) [extracellular space] + Sodium [extracellular space] => L-glutamate(1-) [cytosol] + Sodium [cytosol]
   Genes: 6666666.59001.peg.176 or 6666666.59001.peg.26

174. Major Facilitator(MFS) TCDB:2.A.1.14.6 (r2137)
   Chloride [extracellular space] <=> Chloride [cytosol]
   Genes: 6666666.59001.peg.2533

175. Copper transport via ABC system (Cuabc), EC 3.6.3.4
   ATP [cytosol] + Cu2+ [extracellular space] + H2O [cytosol] => ADP [cytosol] + Cu2+ [cytosol] + H+ [cytosol] + phosphate [cytosol]
   Genes: 6666666.59001.peg.109 or 6666666.59001.peg.996

176. Copper export via ATPase (Cut1), EC 3.6.3, 3.6.3.4
   ATP [cytosol] + Cu2+ [cytosol] + H2O [cytosol] => ADP [cytosol] + Cu2+ [extracellular space] + H+ [cytosol] + phosphate [cytosol]
   Genes: 6666666.59001.peg.109 or 6666666.59001.peg.996

177. H+/K+ Gastric/Non-Gastric P-ATPase And ABC ATPase (HKt), EC 3.6.3.10, 3.6.3.12
   ATP [cytosol] + H2O [cytosol] + potassium [extracellular space] => ADP [cytosol] + H+ [extracellular space] + potassium [cytosol] + phosphate [cytosol]
   Genes: 6666666.59001.peg.2442 or 6666666.59001.peg.2444 or 6666666.59001.peg.2443

178. potassium transport via uniport reversible (facilitated diffusion) (Kt1r)
   potassium [extracellular space] <=> potassium [cytosol]
   Genes: 6666666.59001.peg.306 or 6666666.59001.peg.972

179. potassium proton antiporter irreversible (Kt3)
   H+ [extracellular space] + potassium [cytosol] => H+ [cytosol] + potassium [extracellular space]
   Genes: (6666666.59001.peg.133 or 6666666.59001.peg.3035) or 6666666.59001.peg.3034

180. magnesium transport via ABC system (MG2abc), EC 3.6.3.2
   ATP [cytosol] + H2O [cytosol] + magnesium [extracellular space] => ADP [cytosol] + H+ [cytosol] + magnesium [cytosol] + phosphate [cytosol]

181. magnesium transport in/out via permease (no H+) (MGt5)
   magnesium [cytosol] <=> magnesium [extracellular space]
   Genes: 6666666.59001.peg.99 or 6666666.59001.peg.1669

182. nitrite transport in via proton symport, irreversible (NO2t2)
   H+ [extracellular space] + Nitrite [extracellular space] => H+ [cytosol] + Nitrite [cytosol]
   Genes: 6666666.59001.peg.220

183. nitrate transport in via nitrite antiport (NO3t7)
   Nitrite [cytosol] + Nitrate [extracellular space] => Nitrite [extracellular space] + Nitrate [cytosol]

184. L-Proline Reversible Transport via Proton Symport (PROt2r)
   H+ [extracellular space] + L-proline [extracellular space] <=> H+ [cytosol] + L-proline [cytosol]
   Genes: 6666666.59001.peg.536

185. L-proline export via diffusion (PROte)
   L-proline [cytosol] => L-proline [extracellular space]
   Genes: 6666666.59001.peg.536

186. Na+/Proline-L Symporter (PROt4)
   Sodium [extracellular space] + L-proline [extracellular space] => Sodium [cytosol] + L-proline [cytosol]
   Genes: 6666666.59001.peg.1553 or 6666666.59001.peg.384

187. D-ribose transport out via ABC system (RIBABCte)
   ATP [cytosol] + H2O [cytosol] + D-ribose [cytosol] => ADP [cytosol] + H+ [cytosol] + phosphate [cytosol] + D-ribose [extracellular space]
   Genes: 6666666.59001.peg.3325 and 6666666.59001.peg.3327 and (6666666.59001.peg.3326 or 6666666.59001.peg.2860 or 6666666.59001.peg.3192) and 6666666.59001.peg.3328

188. D-ribose transport via ABC system (RIBabc), EC 3.6.3.17
   ATP [cytosol] + H2O [cytosol] + D-ribose [extracellular space] => ADP [cytosol] + H+ [cytosol] + phosphate [cytosol] + D-ribose [cytosol]
   Genes: 6666666.59001.peg.3325 and 6666666.59001.peg.3327 and (6666666.59001.peg.3326 or 6666666.59001.peg.2860 or 6666666.59001.peg.3192) and 6666666.59001.peg.3328

189. sulfate transport in via proton symport (SO4t2)
   H+ [extracellular space] + sulfate [extracellular space] <=> H+ [cytosol] + sulfate [cytosol]

190. Active Transport (r1162)
   ATP [cytosol] + H2O [cytosol] + sulfate [cytosol] => ADP [cytosol] + H+ [cytosol] + phosphate [cytosol] + sulfate [extracellular space]
   Genes: 6666666.59001.peg.1092